# Biosynthesis of cofactors - Rhizobium etli bv. mimosae Mim1 (part 1 of 2)
KEGG pathway rel01240
Organism: Rhizobium etli bv. mimosae Mim1 (Prokaryotes > Bacteria > Alphaproteobacteria > Rhizobium)
The steps and any description are KEGG's general ones. This genome's genes are matched to them by orthology.
Class: Pathway map

[Cobalamin biosynthesis, aerobic, uroporphyrinogen III => precorrin 2 => cobyrinate a,c-diamide (module M00925, complete in this genome)]
1. Uroporphyrinogen III => Precorrin 2. 2 S-Adenosyl-L-methionine + Uroporphyrinogen III <=> 2 S-Adenosyl-L-homocysteine + Precorrin 2 (R03194, EC 2.1.1.107). Catalysed by uroporphyrin-III C-methyltransferase / precorrin-2 dehydrogenase / sirohydrochlorin ferrochelatase: cysG (REMIM1_CH02017); uroporphyrin-III C-methyltransferase: cobA (REMIM1_CH02507).
2. Precorrin 2 => Precorrin 3A. S-Adenosyl-L-methionine + Precorrin 2 <=> S-Adenosyl-L-homocysteine + Precorrin 3A + H+ (R03948, EC 2.1.1.130). Catalysed by precorrin-2/cobalt-factor-2 C20-methyltransferase: cobI (REMIM1_PD00476).
3. Precorrin 3A => Precorrin 3B. Precorrin 3A + Oxygen + NADH + H+ <=> Precorrin 3B + NAD+ + H2O (R05217, EC 1.14.13.83). Catalysed by precorrin-3B synthase: cobG (REMIM1_PD00478).
4. Precorrin 3B => Precorrin 4. S-Adenosyl-L-methionine + Precorrin 3B <=> S-Adenosyl-L-homocysteine + Precorrin 4 (R05180, EC 2.1.1.131). Catalysed by precorrin-3B C17-methyltransferase / cobalt-factor III methyltransferase: cobJ (REMIM1_PD00475).
5. Precorrin 4 => Precorrin 5. S-Adenosyl-L-methionine + Precorrin 4 <=> S-Adenosyl-L-homocysteine + Precorrin 5 (R05181, EC 2.1.1.133). Catalysed by precorrin-4/cobalt-precorrin-4 C11-methyltransferase: cobM (REMIM1_PD00472).
6. Precorrin 5 => Precorrin 6X. Precorrin 6X + Acetate + S-Adenosyl-L-homocysteine <=> Precorrin 5 + S-Adenosyl-L-methionine + H2O (R05219, EC 2.1.1.152). Catalysed by precorrin-6A synthase: cobF (REMIM1_PD00479).
7. Precorrin 6X => Precorrin 6Y. Precorrin 6Y + NADP+ <=> Precorrin 6X + NADPH + H+ (R05150, EC 1.3.1.54). Catalysed by precorrin-6A/cobalt-precorrin-6A reductase: cobK (REMIM1_PD00474).
8. Precorrin 6Y => Precorrin 8X. 2 S-Adenosyl-L-methionine + Precorrin 6Y <=> 2 S-Adenosyl-L-homocysteine + Precorrin 8X + CO2 (R05149, EC 2.1.1.132). Catalysed by precorrin-6B C5,15-methyltransferase / cobalt-precorrin-6B C5,C15-methyltransferase: cobL (REMIM1_PD00473).
9. Precorrin 8X <=> Hydrogenobyrinate (R05177, EC 5.4.99.61). Catalysed by precorrin-8X/cobalt-precorrin-8 methylmutase: cobH (REMIM1_PD00477).
10. Hydrogenobyrinate => Hydrogenobyrinate a,c diamide. Hydrogenobyrinate + 2 L-Glutamine + 2 ATP + 2 H2O <=> Hydrogenobyrinate a,c diamide + 2 Orthophosphate + 2 L-Glutamate + 2 ADP (R05224, EC 6.3.5.9). Catalysed by cobyrinic acid a,c-diamide synthase: cobB (REMIM1_CH02506).
11. Hydrogenobyrinate a,c diamide => Cob(II)yrinate a,c diamide. Hydrogenobyrinate a,c diamide + Cobalt ion + ATP + H2O <=> Cob(II)yrinate a,c diamide + Orthophosphate + ADP + H+ (R05227, EC 6.6.1.2). Catalysed by cobaltochelatase CobN: cobN (REMIM1_CH02513); cobaltochelatase CobS: cobS-1 (REMIM1_CH03907); cobaltochelatase CobT: cobT-1 (REMIM1_CH03906).

[Tetrahydrofolate biosynthesis, GTP => THF (module M00126, complete in this genome)]
1. GTP => Formamidopyrimidine nucleoside triphosphate. GTP + H2O <=> Formamidopyrimidine nucleoside triphosphate (R00428, EC 3.5.4.16). Catalysed by GTP cyclohydrolase IA: folE (REMIM1_CH02210).
2. Formamidopyrimidine nucleoside triphosphate => 2,5-Diaminopyrimidine nucleoside triphosphate. Formamidopyrimidine nucleoside triphosphate + H2O <=> 2,5-Diaminopyrimidine nucleoside triphosphate + Formate (R05046, EC 3.5.4.16). Catalysed by GTP cyclohydrolase IA: folE.
3. 2,5-Diaminopyrimidine nucleoside triphosphate <=> 2,5-Diamino-6-(5'-triphosphoryl-3',4'-trihydroxy-2'-oxopentyl)-amino-4-oxopyrimidine (R05048, EC 3.5.4.16). Catalysed by GTP cyclohydrolase IA: folE.
4. 2,5-Diamino-6-(5'-triphosphoryl-3',4'-trihydroxy-2'-oxopentyl)-amino-4-oxopyrimidine => 7,8-Dihydroneopterin 3'-triphosphate. 7,8-Dihydroneopterin 3'-triphosphate + H2O <=> 2,5-Diamino-6-(5'-triphosphoryl-3',4'-trihydroxy-2'-oxopentyl)-amino-4-oxopyrimidine (R04639, EC 3.5.4.16). Catalysed by GTP cyclohydrolase IA: folE.
5. 7,8-Dihydroneopterin 3'-triphosphate => Dihydroneopterin phosphate. Reaction R04638. No gene is listed for this step.
6. Dihydroneopterin phosphate => 7,8-Dihydroneopterin. Reaction R04621. No gene is listed for this step.
* Alternative to steps 5-6: 7,8-Dihydroneopterin 3'-triphosphate => 7,8-Dihydroneopterin. 7,8-Dihydroneopterin 3'-triphosphate + 3 H2O <=> 7,8-Dihydroneopterin + 3 Orthophosphate (R04620, EC 3.1.3.1). Catalysed by alkaline phosphatase: REMIM1_CH04216.
7. 7,8-Dihydroneopterin => 6-(Hydroxymethyl)-7,8-dihydropterin. 7,8-Dihydroneopterin <=> Glycolaldehyde + 6-(Hydroxymethyl)-7,8-dihydropterin (R03504, EC 4.1.2.25). Catalysed by 7,8-dihydroneopterin aldolase/epimerase/oxygenase: folB (REMIM1_CH02346).
8. 6-(Hydroxymethyl)-7,8-dihydropterin => 6-Hydroxymethyl-7,8-dihydropterin diphosphate. ATP + 6-(Hydroxymethyl)-7,8-dihydropterin <=> AMP + 6-Hydroxymethyl-7,8-dihydropterin diphosphate (R03503, EC 2.7.6.3). Catalysed by 2-amino-4-hydroxy-6-hydroxymethyldihydropteridine diphosphokinase: folK (REMIM1_CH02345).
9. From the product of step 7: 6-(Hydroxymethyl)-7,8-dihydropterin => Dihydropteroate. 6-(Hydroxymethyl)-7,8-dihydropterin + 4-Aminobenzoate <=> Dihydropteroate + H2O (R03066, EC 2.5.1.15). Catalysed by dihydropteroate synthase: folP (REMIM1_CH02347).
10. From the product of step 8: 6-Hydroxymethyl-7,8-dihydropterin diphosphate => Dihydropteroate. 6-Hydroxymethyl-7,8-dihydropterin diphosphate + 4-Aminobenzoate <=> Diphosphate + Dihydropteroate (R03067, EC 2.5.1.15). Catalysed by dihydropteroate synthase: folP.
11. Dihydropteroate => Dihydrofolate. ATP + Dihydropteroate + L-Glutamate <=> ADP + Orthophosphate + Dihydrofolate (R02237, EC 6.3.2.12, 6.3.2.17). Catalysed by dihydrofolate synthase / folylpolyglutamate synthase: folC (REMIM1_CH00024).
12. Dihydrofolate <=> Tetrahydrofolate. Tetrahydrofolate + NAD+ <=> Dihydrofolate + NADH + H+ (R00936, EC 1.5.1.3). Catalysed by dihydrofolate reductase: folA (REMIM1_CH02841). Alternatively: Tetrahydrofolate + NADP+ <=> Dihydrofolate + NADPH + H+ (R00939, EC 1.5.1.3). Catalysed by dihydrofolate reductase: folA.

[Pyrimidine ribonucleotide biosynthesis, UMP => UDP/UTP,CDP/CTP (module M00052, complete in this genome)]
1. UMP <=> UDP. ATP + UMP <=> ADP + UDP (R00158, EC 2.7.4.22). Catalysed by uridylate kinase: pyrH (REMIM1_CH01973).
2. UDP <=> UTP. ATP + UDP <=> ADP + UTP (R00156, EC 2.7.4.6). Catalysed by nucleoside-diphosphate kinase: ndk (REMIM1_CH01485).
3. UTP => CTP. ATP + UTP + Ammonia <=> ADP + Orthophosphate + CTP (R00571, EC 6.3.4.2). Catalysed by CTP synthase: pyrG (REMIM1_CH02194). Alternatively: ATP + UTP + L-Glutamine + H2O <=> ADP + Orthophosphate + CTP + L-Glutamate (R00573, EC 6.3.4.2). Catalysed by CTP synthase: pyrG.
4. CTP <=> CDP. ATP + CDP <=> ADP + CTP (R00570, EC 2.7.4.6). Catalysed by nucleoside-diphosphate kinase: ndk.

[NAD biosynthesis, aspartate => quinolinate => NAD (module M00115, complete in this genome)]
1. L-Aspartate => Iminoaspartate. L-Aspartate + Oxygen <=> Iminoaspartate + Hydrogen peroxide (R00481, EC 1.4.3.16). Catalysed by L-aspartate oxidase: nadB-1 (REMIM1_PC00215), nadB-2 (REMIM1_PD00463).
2. Iminoaspartate => Quinolinate. Quinolinate + 2 H2O + Orthophosphate <=> Iminoaspartate + Glycerone phosphate (R04292, EC 2.5.1.72). Catalysed by quinolinate synthase: nadA-1 (REMIM1_PC00216), nadA-2 (REMIM1_PD00464).
3. Quinolinate => Nicotinate D-ribonucleotide. Nicotinate D-ribonucleotide + Diphosphate + CO2 <=> Quinolinate + 5-Phospho-alpha-D-ribose 1-diphosphate (R03348, EC 2.4.2.19). Catalysed by nicotinate-nucleotide pyrophosphorylase (carboxylating): nadC-1 (REMIM1_PC00214), nadC-2 (REMIM1_PD00462).
4. Nicotinate D-ribonucleotide => Deamino-NAD+. ATP + Nicotinate D-ribonucleotide <=> Diphosphate + Deamino-NAD+ (R03005, EC 2.7.7.18). Catalysed by nicotinate-nucleotide adenylyltransferase: nadD (REMIM1_CH04187).
5. Deamino-NAD+ => NAD+. ATP + Deamino-NAD+ + Ammonia <=> AMP + Diphosphate + NAD+ (R00189, EC 6.3.1.5). Catalysed by NAD+ synthase: nadE-1 (REMIM1_CH01202), nadE-2 (REMIM1_CH02385).

[Pantothenate biosynthesis, valine/L-aspartate => pantothenate (module M00119, complete in this genome)]
1. L-Valine <=> 3-Methyl-2-oxobutanoic acid. L-Valine + 2-Oxoglutarate <=> 3-Methyl-2-oxobutanoic acid + L-Glutamate (R01214, EC 2.6.1.42). Catalysed by branched-chain amino acid aminotransferase: REMIM1_CH01197, ilvE (REMIM1_CH02772).
2. 3-Methyl-2-oxobutanoic acid => 2-Dehydropantoate. 5,10-Methylenetetrahydrofolate + 3-Methyl-2-oxobutanoic acid + H2O <=> Tetrahydrofolate + 2-Dehydropantoate (R01226, EC 2.1.2.11). Catalysed by 3-methyl-2-oxobutanoate hydroxymethyltransferase: REMIM1_PD00466, panB (REMIM1_PF00002).
3. 2-Dehydropantoate => (R)-Pantoate. (R)-Pantoate + NADP+ <=> 2-Dehydropantoate + NADPH + H+ (R02472, EC 1.1.1.169). Catalysed by 2-dehydropantoate 2-reductase: panE (REMIM1_CH01747), REMIM1_PF00299.
4. New starting compound: L-Aspartate => beta-Alanine. L-Aspartate <=> beta-Alanine + CO2 (R00489, EC 4.1.1.11). Catalysed by aspartate 1-decarboxylase: panD (REMIM1_PC00203), REMIM1_PE00113.
5. (R)-Pantoate + beta-Alanine => Pantothenate. ATP + (R)-Pantoate + beta-Alanine <=> AMP + Diphosphate + Pantothenate (R02473, EC 6.3.2.1). Catalysed by pantoate--beta-alanine ligase: panC (REMIM1_PF00001).

[Coenzyme A biosynthesis, pantothenate => CoA (module M00120, complete in this genome)]
1. Pantothenate => D-4'-Phosphopantothenate. ATP + Pantothenate <=> ADP + D-4'-Phosphopantothenate (R03018, EC 2.7.1.33). Catalysed by type I pantothenate kinase: coaA (REMIM1_CH00040).
2. D-4'-Phosphopantothenate => (R)-4'-Phosphopantothenoyl-L-cysteine. CTP + D-4'-Phosphopantothenate + L-Cysteine <=> CMP + Diphosphate + (R)-4'-Phosphopantothenoyl-L-cysteine (R04231, EC 6.3.2.5). Catalysed by phosphopantothenoylcysteine decarboxylase / phosphopantothenate---cysteine ligase: coaBC (REMIM1_CH00347).
3. (R)-4'-Phosphopantothenoyl-L-cysteine => Pantetheine 4'-phosphate. (R)-4'-Phosphopantothenoyl-L-cysteine <=> Pantetheine 4'-phosphate + CO2 (R03269, EC 4.1.1.36). Catalysed by phosphopantothenoylcysteine decarboxylase / phosphopantothenate---cysteine ligase: coaBC.
4. Pantetheine 4'-phosphate => Dephospho-CoA. ATP + Pantetheine 4'-phosphate <=> Diphosphate + Dephospho-CoA (R03035, EC 2.7.7.3). Catalysed by pantetheine-phosphate adenylyltransferase: coaD (REMIM1_CH02122).
5. Dephospho-CoA => CoA. ATP + Dephospho-CoA <=> ADP + CoA (R00130, EC 2.7.1.24). Catalysed by dephospho-CoA kinase: coaE (REMIM1_CH00004).

[Biotin biosynthesis, pimeloyl-ACP/CoA => biotin (module M00123, complete in this genome)]
1. Pimeloyl-[acyl-carrier protein] => 8-Amino-7-oxononanoate. Pimeloyl-[acyl-carrier protein] + L-Alanine <=> 8-Amino-7-oxononanoate + Acyl-carrier protein + CO2 (R10124, EC 2.3.1.47). Catalysed by 8-amino-7-oxononanoate synthase: bioF (REMIM1_PE00118).
2. New starting compound: Pimeloyl-CoA => 8-Amino-7-oxononanoate. Pimeloyl-CoA + L-Alanine <=> 8-Amino-7-oxononanoate + CoA + CO2 (R03210, EC 2.3.1.47). Catalysed by 8-amino-7-oxononanoate synthase: bioF.
3. 8-Amino-7-oxononanoate => 7,8-Diaminononanoate. S-Adenosyl-L-methionine + 8-Amino-7-oxononanoate <=> S-Adenosyl-4-methylthio-2-oxobutanoate + 7,8-Diaminononanoate (R03231, EC 2.6.1.62). Catalysed by adenosylmethionine---8-amino-7-oxononanoate aminotransferase: bioA (REMIM1_PE00116).
4. 7,8-Diaminononanoate => Dethiobiotin. ATP + 7,8-Diaminononanoate + CO2 <=> ADP + Orthophosphate + Dethiobiotin (R03182, EC 6.3.3.3). Catalysed by dethiobiotin synthetase: bioD (REMIM1_PE00117).
5. Dethiobiotin => Biotin. Dethiobiotin + Sulfur donor + 2 S-Adenosyl-L-methionine + 2 e- + 2 H+ <=> Biotin + 2 L-Methionine + 2 5'-Deoxyadenosine (R01078, EC 2.8.1.6). Catalysed by biotin synthase: bioB (REMIM1_PE00119).

[Molybdenum cofactor biosynthesis, GTP => molybdenum cofactor (module M00880, complete in this genome)]
1. GTP => (8S)-3',8-Cyclo-7,8-dihydroguanosine 5'-triphosphate. GTP + S-Adenosyl-L-methionine + Reduced acceptor <=> (8S)-3',8-Cyclo-7,8-dihydroguanosine 5'-triphosphate + 5'-Deoxyadenosine + L-Methionine + Acceptor (R09394, EC 4.1.99.22). Catalysed by GTP 3',8-cyclase: moaA (REMIM1_CH02408).
2. (8S)-3',8-Cyclo-7,8-dihydroguanosine 5'-triphosphate => Precursor Z. (8S)-3',8-Cyclo-7,8-dihydroguanosine 5'-triphosphate + H2O <=> Precursor Z + Diphosphate (R11372, EC 4.6.1.17). Catalysed by cyclic pyranopterin monophosphate synthase: moaC (REMIM1_CH02186).
3. Precursor Z => Molybdopterin. Precursor Z + 2 Thiocarboxy-[sulfur-carrier protein] <=> Molybdopterin + 2 Sulfur-carrier protein (R09395, EC 2.8.1.12). Catalysed by molybdopterin synthase catalytic subunit: moaE (REMIM1_CH01489).
4. Molybdopterin => Adenylated molybdopterin. ATP + Molybdopterin <=> Diphosphate + Adenylated molybdopterin (R09726, EC 2.7.7.75). Catalysed by molybdopterin adenylyltransferase: moaB (REMIM1_CH00886).
5. Adenylated molybdopterin => Molybdoenzyme molybdenum cofactor. Adenylated molybdopterin + Molybdate <=> Molybdoenzyme molybdenum cofactor + AMP + H2O (R09735, EC 2.10.1.1). Catalysed by molybdopterin molybdotransferase: moeA (REMIM1_CH02187).

[Adenine ribonucleotide biosynthesis, IMP => ADP,ATP (module M00049, complete in this genome)]
1. IMP => N6-(1,2-Dicarboxyethyl)-AMP. GTP + IMP + L-Aspartate <=> GDP + Orthophosphate + N6-(1,2-Dicarboxyethyl)-AMP (R01135, EC 6.3.4.4). Catalysed by adenylosuccinate synthase: purA (REMIM1_CH03404).
2. N6-(1,2-Dicarboxyethyl)-AMP => AMP. N6-(1,2-Dicarboxyethyl)-AMP <=> Fumarate + AMP (R01083, EC 4.3.2.2). Catalysed by adenylosuccinate lyase: purB (REMIM1_CH02283).
3. AMP => ADP. ATP + AMP <=> 2 ADP (R00127, EC 2.7.4.3). Catalysed by adenylate kinase: adk-1 (REMIM1_CH01730), adk-2 (REMIM1_PE00449).
4. ADP => ATP. ATP + NDP <=> ADP + Nucleoside triphosphate (R00331, EC 2.7.4.6). Catalysed by nucleoside-diphosphate kinase: ndk.

[C1-unit interconversion, prokaryotes (module M00140, complete in this genome)]
1. Tetrahydrofolate => 5,10-Methylenetetrahydrofolate. 5,10-Methylenetetrahydrofolate + Glycine + H2O <=> Tetrahydrofolate + L-Serine (R00945, EC 2.1.2.1). Catalysed by glycine hydroxymethyltransferase: glyA (REMIM1_CH01523).
2. 5,10-Methylenetetrahydrofolate <=> 5,10-Methenyltetrahydrofolate. 5,10-Methylenetetrahydrofolate + NADP+ <=> 5,10-Methenyltetrahydrofolate + NADPH (R01220, EC 1.5.1.5). Catalysed by methylenetetrahydrofolate dehydrogenase (NADP+) / methenyltetrahydrofolate cyclohydrolase: folD-1 (REMIM1_CH00707), folD-2 (REMIM1_PD00438).
3. 5,10-Methenyltetrahydrofolate <=> 10-Formyltetrahydrofolate. 5,10-Methenyltetrahydrofolate + H2O <=> 10-Formyltetrahydrofolate + H+ (R01655, EC 3.5.4.9). Catalysed by methylenetetrahydrofolate dehydrogenase (NADP+) / methenyltetrahydrofolate cyclohydrolase: folD-1, folD-2.
4. 10-Formyltetrahydrofolate => Tetrahydrofolate. Tetrahydrofolate + Formate + ATP <=> ADP + Orthophosphate + 10-Formyltetrahydrofolate (R00943, EC 6.3.4.3). Catalysed by formate--tetrahydrofolate ligase: fhs (REMIM1_CH03125).

[Lipoic acid biosynthesis, plants and bacteria, octanoyl-ACP => dihydrolipoyl-E2/H (module M00881, complete in this genome)]
1. Octanoyl-[acp] => [Lipoyl-carrier protein E2]-N6-octanoyl-L-lysine. Octanoyl-[acp] + Lipoyl-carrier protein E2 <=> [Lipoyl-carrier protein E2]-N6-octanoyl-L-lysine + Acyl-carrier protein (R12427, EC 2.3.1.181). Catalysed by lipoyl(octanoyl) transferase: lipB (REMIM1_CH02232).
2. [Lipoyl-carrier protein E2]-N6-octanoyl-L-lysine => Enzyme N6-(dihydrolipoyl)lysine. [Lipoyl-carrier protein E2]-N6-octanoyl-L-lysine + [Fe-S] cluster scaffold protein carrying a [4Fe-4S]2+ cluster + 2 S-Adenosyl-L-methionine + 2 Reduced [2Fe-2S] ferredoxin + 8 H+ <=> Enzyme N6-(dihydrolipoyl)lysine + [Fe-S] cluster scaffold protein + 2 Hydrogen sulfide + 4 Fe2+ + 2 L-Methionine + 2 5'-Deoxyadenosine + 2 Oxidized [2Fe-2S] ferredoxin (R12423, EC 2.8.1.8). Catalysed by lipoyl synthase: lipA-1 (REMIM1_CH02000), lipA-2 (REMIM1_PF00840).
3. From the substrate of step 1: Octanoyl-[acp] => [Glycine cleavage system H]-N6-octanoyl-L-lysine. Octanoyl-[acp] + Glycine cleavage system H <=> [Glycine cleavage system H]-N6-octanoyl-L-lysine + Acyl-carrier protein (R12428, EC 2.3.1.181). Catalysed by lipoyl(octanoyl) transferase: lipB.
4. [Glycine cleavage system H]-N6-octanoyl-L-lysine => Dihydrolipoylprotein. [Glycine cleavage system H]-N6-octanoyl-L-lysine + [Fe-S] cluster scaffold protein carrying a [4Fe-4S]2+ cluster + 2 S-Adenosyl-L-methionine + 2 Reduced [2Fe-2S] ferredoxin + 8 H+ <=> Dihydrolipoylprotein + [Fe-S] cluster scaffold protein + 2 Hydrogen sulfide + 4 Fe2+ + 2 L-Methionine + 2 5'-Deoxyadenosine + 2 Oxidized [2Fe-2S] ferredoxin (R12424, EC 2.8.1.8). Catalysed by lipoyl synthase: lipA-1, lipA-2.

[Glutathione biosynthesis, glutamate => glutathione (module M00118, complete in this genome)]
1. L-Glutamate => gamma-L-Glutamyl-L-cysteine. ATP + L-Glutamate + L-Cysteine <=> ADP + Orthophosphate + gamma-L-Glutamyl-L-cysteine (R00894, EC 6.3.2.2). Catalysed by glutamate---cysteine ligase: gsh (REMIM1_CH00812).
2. gamma-L-Glutamyl-L-cysteine => Glutathione. ATP + gamma-L-Glutamyl-L-cysteine + Glycine <=> ADP + Orthophosphate + Glutathione (R00497, EC 6.3.2.3). Catalysed by glutathione synthase: gshB (REMIM1_CH00326).

[Cobalamin biosynthesis, anaerobic, uroporphyrinogen III => sirohydrochlorin => cobyrinate a,c-diamide (module M00924, partly present)]
1. Uroporphyrinogen III => Precorrin 2. Reaction R03194 (cysG, cobA), as in step 1 of module M00925.
2. Precorrin 2 => Sirohydrochlorin. Precorrin 2 + NAD+ <=> Sirohydrochlorin + NADH + H+ (R03947, EC 1.3.1.76). Catalysed by uroporphyrin-III C-methyltransferase / precorrin-2 dehydrogenase / sirohydrochlorin ferrochelatase: cysG.
3. Sirohydrochlorin => Cobalt-sirohydrochlorin. Reaction R05807. No gene is listed for this step.
4. Cobalt-sirohydrochlorin => Cobalt-factor III. Cobalt-sirohydrochlorin + S-Adenosyl-L-methionine <=> Cobalt-factor III + S-Adenosyl-L-homocysteine (R05808, EC 2.1.1.151). Catalysed by precorrin-2/cobalt-factor-2 C20-methyltransferase: cobI.
5. Cobalt-factor III => Cobalt-precorrin 4. S-Adenosyl-L-methionine + Cobalt-factor III + Reduced acceptor <=> S-Adenosyl-L-homocysteine + Cobalt-precorrin 4 + Acceptor (R11580, EC 2.1.1.272). Catalysed by precorrin-3B C17-methyltransferase / cobalt-factor III methyltransferase: cobJ.
6. Cobalt-precorrin 4 => Cobalt-precorrin 5A. Cobalt-precorrin 4 + S-Adenosyl-L-methionine <=> Cobalt-precorrin 5A + S-Adenosyl-L-homocysteine (R05810, EC 2.1.1.271). Catalysed by precorrin-4/cobalt-precorrin-4 C11-methyltransferase: cobM.
7. Cobalt-precorrin 5A => Cobalt-precorrin 5B. Cobalt-precorrin 5A + H2O <=> Cobalt-precorrin 5B + Acetaldehyde (R07772, EC 3.7.1.12). Catalysed by cobalt-precorrin 5A hydrolase: REMIM1_CH02510.
8. Cobalt-precorrin 5B => Cobalt-precorrin 6. Reaction R07773. No gene is listed for this step.
9. Cobalt-precorrin 6 => Cobalt-dihydro-precorrin 6. Cobalt-precorrin 6 + NADH + H+ <=> Cobalt-dihydro-precorrin 6 + NAD+ (R05812, EC 1.3.1.106). Catalysed by precorrin-6A/cobalt-precorrin-6A reductase: cobK.
10. Cobalt-dihydro-precorrin 6 => Cobalt-precorrin 7. Cobalt-dihydro-precorrin 6 + S-Adenosyl-L-methionine <=> Cobalt-precorrin 7 + S-Adenosyl-L-homocysteine + CO2 (R07774, EC 2.1.1.196). Catalysed by precorrin-6B C5,15-methyltransferase / cobalt-precorrin-6B C5,C15-methyltransferase: cobL.
11. Cobalt-precorrin 7 => Cobalt-precorrin 8. Cobalt-precorrin 7 + S-Adenosyl-L-methionine <=> Cobalt-precorrin 8 + S-Adenosyl-L-homocysteine (R07775, EC 2.1.1.289). Catalysed by precorrin-6B C5,15-methyltransferase / cobalt-precorrin-6B C5,C15-methyltransferase: cobL.
12. Cobalt-precorrin 8 <=> Cobyrinate (R05814, EC 5.4.99.60). Catalysed by precorrin-8X/cobalt-precorrin-8 methylmutase: cobH.
13. Cobyrinate => Cob(II)yrinate a,c diamide. Cobyrinate + 2 L-Glutamine + 2 ATP + 2 H2O <=> Cob(II)yrinate a,c diamide + 2 L-Glutamate + 2 ADP + 2 Orthophosphate (R05815, EC 6.3.5.11). Catalysed by cobyrinic acid a,c-diamide synthase: cobB.

[Heme biosynthesis, plants and bacteria, glutamate => heme (module M00121, partly present)]
1. L-Glutamate => L-Glutamyl-tRNA(Glu). tRNA(Glu) + L-Glutamate + ATP <=> L-Glutamyl-tRNA(Glu) + Diphosphate + AMP (R05578, EC 6.1.1.17). Catalysed by glutamyl-tRNA synthetase: gltX (REMIM1_CH03733).
2. L-Glutamyl-tRNA(Glu) => (S)-4-Amino-5-oxopentanoate. Reaction R04109. No gene is listed for this step.
3. (S)-4-Amino-5-oxopentanoate => 5-Aminolevulinate. Reaction R02272. No gene is listed for this step.
4. 5-Aminolevulinate => Porphobilinogen. 2 5-Aminolevulinate <=> Porphobilinogen + 2 H2O (R00036, EC 4.2.1.24). Catalysed by porphobilinogen synthase: hemB (REMIM1_CH01519).
5. Porphobilinogen => Hydroxymethylbilane. 4 Porphobilinogen + H2O <=> Hydroxymethylbilane + 4 Ammonia (R00084, EC 2.5.1.61). Catalysed by hydroxymethylbilane synthase: hemC (REMIM1_CH03997).
6. Hydroxymethylbilane => Uroporphyrinogen III. Hydroxymethylbilane <=> Uroporphyrinogen III + H2O (R03165, EC 4.2.1.75). Catalysed by uroporphyrinogen-III synthase: hemD (REMIM1_CH03998).
7. Uroporphyrinogen III => Coproporphyrinogen III. Uroporphyrinogen III <=> Coproporphyrinogen III + 4 CO2 (R03197, EC 4.1.1.37). Catalysed by uroporphyrinogen decarboxylase: hemE (REMIM1_CH04244).
8. Coproporphyrinogen III => Protoporphyrinogen IX. Coproporphyrinogen III + Oxygen <=> Protoporphyrinogen IX + 2 CO2 + 2 H2O (R03220, EC 1.3.3.3). Catalysed by coproporphyrinogen III oxidase: hemF (REMIM1_CH03093). Alternatively: Coproporphyrinogen III + 2 S-Adenosyl-L-methionine <=> Protoporphyrinogen IX + 2 CO2 + 2 L-Methionine + 2 5'-Deoxyadenosine (R06895, EC 1.3.98.3). Catalysed by oxygen-independent coproporphyrinogen III oxidase: hemN-1 (REMIM1_PE00368), hemN-2 (REMIM1_PE00532), hemN-3 (REMIM1_PF00199).
9. Protoporphyrinogen IX => Protoporphyrin. Protoporphyrinogen IX + 3 Acceptor <=> Protoporphyrin + 3 Reduced acceptor (R12605, EC 1.3.99.-). Catalysed by protoporphyrinogen IX oxidase: REMIM1_CH04243.
10. Protoporphyrin => Heme. Protoporphyrin + Fe2+ <=> Heme + 2 H+ (R00310, EC 4.98.1.1). Catalysed by protoporphyrin/coproporphyrin ferrochelatase: hemH (REMIM1_CH03627).

[Cobalamin biosynthesis, cobyrinate a,c-diamide => cobalamin (module M00122, partly present)]
1. Cob(II)yrinate a,c diamide => Adenosyl cobyrinate a,c diamide. 2 ATP + 2 Cob(II)yrinate a,c diamide + [Reduced NADPH---hemoprotein reductase] <=> 2 Triphosphate + 2 Adenosyl cobyrinate a,c diamide + [Oxidized NADPH---hemoprotein reductase] (R12184, EC 2.5.1.17). Catalysed by cob(I)alamin adenosyltransferase: REMIM1_CH03873; cob(I)alamin adenosyltransferase: cobO (REMIM1_CH02512).
2. Adenosyl cobyrinate a,c diamide => Adenosyl cobyrinate hexaamide. Adenosyl cobyrinate a,c diamide + 4 L-Glutamine + 4 ATP + 4 H2O <=> Adenosyl cobyrinate hexaamide + 4 L-Glutamate + 4 Orthophosphate + 4 ADP (R05225, EC 6.3.5.10). Catalysed by adenosylcobyric acid synthase: cobQ (REMIM1_CH02518).
3. Adenosyl cobyrinate hexaamide => Adenosyl cobinamide. ATP + Adenosyl cobyrinate hexaamide + (R)-1-Aminopropan-2-ol <=> ADP + Orthophosphate + Adenosyl cobinamide (R07302, EC 6.3.1.10). Catalysed by cobalamin biosynthesis protein CobC: cobC (REMIM1_CH02505); adenosylcobinamide-phosphate synthase: cobD (REMIM1_CH02504).
4. Adenosyl cobinamide => Adenosyl cobinamide phosphate. Adenosyl cobinamide + ATP <=> Adenosyl cobinamide phosphate + ADP (R05221, EC 2.7.1.156). Catalysed by adenosylcobinamide kinase / adenosylcobinamide-phosphate guanylyltransferase: cobP (REMIM1_CH02515). Alternatively: Adenosyl cobinamide + GTP <=> Adenosyl cobinamide phosphate + GDP (R06558, EC 2.7.1.156). Catalysed by adenosylcobinamide kinase / adenosylcobinamide-phosphate guanylyltransferase: cobP.
* Alternative to steps 3-4: Adenosyl cobyrinate hexaamide => Adenosyl cobinamide phosphate. Adenosyl cobyrinate hexaamide + D-1-Aminopropan-2-ol O-phosphate + ATP <=> Adenosyl cobinamide phosphate + ADP + Orthophosphate (R06529, EC 6.3.1.10). Catalysed by cobalamin biosynthesis protein CobC: cobC; adenosylcobinamide-phosphate synthase: cobD.
5. Adenosyl cobinamide phosphate => Adenosine-GDP-cobinamide. Adenosyl cobinamide phosphate + GTP <=> Adenosine-GDP-cobinamide + Diphosphate (R05222, EC 2.7.7.62). Catalysed by adenosylcobinamide kinase / adenosylcobinamide-phosphate guanylyltransferase: cobP.
